Lysine metabolism in an organism or community that the file does not name
Subsystem of 31800 (SBRG/Pseudomonas_putida_GEMs), a genome-scale metabolic model of an organism or community that the file does not name. It holds 18 reactions and 14 genes.
The model file names no subsystems; reactions are grouped by the subsystem or pathway that their identifiers have in BiGG, VMH, KEGG or MetaCyc, so a group may be only a fragment of its pathway.

- 1,5-Diaminopentane + 2-Oxoglutarate → L-Glutamate + H2O + H+ + Piperideine in the cytosol. Cadaverine aminotranferase, no gene assigned.
- 5-Aminopentanoate + 2-Oxoglutarate ⇌ L-Glutamate + 5-Oxopentanoate in the cytosol. 5 aminopentanoate2 oxoglutarate aminotransferase (EC 2.6.1.48), encoded by PP_0214.
- H2O + Nicotinamide adenine dinucleotide + 5-Oxopentanoate ⇌ Glutarate + 2 H+ + Nicotinamide adenine dinucleotide - reduced in the cytosol. glutarate semialdehydeNAD oxidoreductase (EC 1.2.1.20), encoded by PP_0213.
- ATP + Coenzyme A + Glutarate → ADP + Glutaryl-CoA mitochondria + Phosphate in the cytosol. glutaryl CoA synthetase (EC 6.2.1.6), no gene assigned.
- Flavin adenine dinucleotide oxidized + Glutaryl-CoA mitochondria + H+ → Crotonoyl-CoA + CO2 + Flavin adenine dinucleotide reduced in the cytosol. glutaryl CoA dehydrogenase citosol (EC 1.3.99.7), encoded by PP_0158.
- 2-Oxoglutarate + Glutarate + O2 → (S)-2-Hydroxyglutarate + CO2 + Succinate in the cytosol. glutarate hydroxylase, encoded by PP_2909.
- 2 H2O + Nicotinamide adenine dinucleotide + Piperideine → 5-Aminopentanoate + H+ + Nicotinamide adenine dinucleotide - reduced in the cytosol. Piperideine dehydrogenase (EC 1.5.1), no gene assigned.
- Flavin adenine dinucleotide oxidized + H2O + D-Lysine → 6-Amino-2-oxohexanoate + Flavin adenine dinucleotide reduced + Ammonium in the cytosol. D Amino acid dehydrogenase (EC 1.4.99.1), encoded by PP_3596 or PP_5270.
- 6-Amino-2-oxohexanoate ⇌ Delta1-Piperideine-2-carboxylate + H2O in the cytosol. 6 Amino 2 oxohexanoate cyclation, encoded by PP_s0001.
- Delta1-Piperideine-2-carboxylate + H+ + Nicotinamide adenine dinucleotide phosphate - reduced → L-pipecolic acid; piperidine-2-carboxylic acid + Nicotinamide adenine dinucleotide phosphate in the cytosol. L PipecolateNADP 2 oxidoreductase (EC 1.5.1.21), encoded by PP_3591.
- L-pipecolic acid; piperidine-2-carboxylic acid + O2 → Hydrogen peroxide + H+ + 2,3,4,5-Tetrahydropyridine-2-carboxylate in the cytosol. L Pipecolateoxygen 1 6 oxidoreductase (EC 1.5.3.7), encoded by PP_5257. MetaNetX MNXR101132.
- H2O + H+ + 2,3,4,5-Tetrahydropyridine-2-carboxylate ⇌ L 2 Aminoadipate 6 semialdehyde in the cytosol. 2 Aminoadipate 6 semialdehyde (EC 1.2.1.31, 1.4.1.18), encoded by PP_s0001. MetaNetX MNXR95152.
- L 2 Aminoadipate 6 semialdehyde + H2O + Nicotinamide adenine dinucleotide → L 2 Aminoadipate + 2 H+ + Nicotinamide adenine dinucleotide - reduced in the cytosol. L aminoadipate semialdehyde dehydrogenase NADH (EC 1.2.1.31), encoded by PP_5258.
- 2-Oxoglutarate + D-Lysine ⇌ 6-Amino-2-oxohexanoate + D-Glutamate in the cytosol. D Lysine2 oxoglutarate aminotransferase, encoded by amaC.
- D-Lysine + Pyruvate ⇌ 6-Amino-2-oxohexanoate + D-Alanine in the cytosol. D Lysinepyruvate aminotransferase, encoded by amaC.
- L-Lysine + O2 → 5-Aminopentanamide + CO2 + H2O + H+ in the cytosol. lysine oxygenase (EC 1.13.12.2), encoded by PP_0383.
- 5-Aminopentanamide + H2O + H+ → 5-Aminopentanoate + Ammonium in the cytosol. 5 aminopentanamide amidohydrolase (EC 3.5.1.30), encoded by PP_0382.
- 2 Oxoadipate + H+ + Lipoamide → S-Glutaryldihydrolipoamide + CO2 in the cytosol. 2 Oxoadipatelipoamde 2 oxidoreductase decarboxylating and acceptor succinylating (EC 1.2.4.2), encoded by PP_4188.

Genes: PP_3591, PP_s0001, PP_5258, PP_0382, PP_0214, PP_3596, PP_5270, PP_0158, PP_5257, PP_0383, PP_4188, PP_0213, PP_2909, amaC